Pathway: Microbial metabolism in diverse environments - Thioclava electrotropha (part 1 of 3)
KEGG pathway tec01120
Organism: Thioclava electrotropha (Prokaryotes > Bacteria > Alphaproteobacteria > Thioclava)
Projected from a reference pathway through KEGG orthologs, so not all of it need apply to this organism.
Class: Pathway map

[Ethylmalonyl pathway (module M00373, complete in this genome)]
1. Acetyl-CoA <=> Acetoacetyl-CoA. 2 Acetyl-CoA <=> CoA + Acetoacetyl-CoA (R00238, EC 2.3.1.16, 2.3.1.9). Catalysed by acetyl-CoA C-acetyltransferase: AKL02_000915, AKL02_001015, AKL02_008360, AKL02_016740, AKL02_016995, AKL02_018870.
2. Acetoacetyl-CoA <=> (R)-3-Hydroxybutanoyl-CoA. (R)-3-Hydroxybutanoyl-CoA + NADP+ <=> Acetoacetyl-CoA + NADPH + H+ (R01977, EC 1.1.1.36). Catalysed by acetoacetyl-CoA reductase: AKL02_017000.
3. (R)-3-Hydroxybutanoyl-CoA <=> Crotonoyl-CoA. (R)-3-Hydroxybutanoyl-CoA <=> Crotonoyl-CoA + H2O (R03027, EC 4.2.1.55). Catalysed by 3-hydroxybutyryl-CoA dehydratase: AKL02_007510.
4. Crotonoyl-CoA <=> (2S)-Ethylmalonyl-CoA. (2S)-Ethylmalonyl-CoA + NADP+ <=> Crotonoyl-CoA + CO2 + NADPH + H+ (R09291, EC 1.3.1.85). Catalysed by crotonyl-CoA carboxylase/reductase: ccrA (AKL02_018635).
5. (2S)-Ethylmalonyl-CoA <=> (2R)-Ethylmalonyl-CoA (R09979, EC 5.1.99.1). Catalysed by methylmalonyl-CoA/ethylmalonyl-CoA epimerase: mce (AKL02_016040).
6. (2R)-Ethylmalonyl-CoA <=> (2S)-Methylsuccinyl-CoA (R09292, EC 5.4.99.63). Catalysed by ethylmalonyl-CoA mutase: AKL02_018630.
7. (2S)-Methylsuccinyl-CoA <=> 2-Methylfumaryl-CoA. (2S)-Methylsuccinyl-CoA + Electron-transferring flavoprotein <=> 2-Methylfumaryl-CoA + Reduced electron-transferring flavoprotein (R09293, EC 1.3.8.12). Catalysed by (2S)-methylsuccinyl-CoA dehydrogenase: AKL02_018800.
8. 2-Methylfumaryl-CoA <=> L-erythro-3-Methylmalyl-CoA. L-erythro-3-Methylmalyl-CoA <=> 2-Methylfumaryl-CoA + H2O (R05076, EC 4.2.1.148). Catalysed by 2-methylfumaryl-CoA hydratase: AKL02_005540.
9. L-erythro-3-Methylmalyl-CoA <=> Propanoyl-CoA + Glyoxylate. Propanoyl-CoA + Glyoxylate <=> L-erythro-3-Methylmalyl-CoA (R00934, EC 4.1.3.24). Catalysed by malyl-CoA/(S)-citramalyl-CoA lyase: AKL02_016915.
10. Glyoxylate <=> L-Malyl-CoA. L-Malyl-CoA <=> Acetyl-CoA + Glyoxylate (R00473, EC 4.1.3.24). Catalysed by malyl-CoA/(S)-citramalyl-CoA lyase: AKL02_016915.
11. L-Malyl-CoA <=> (S)-Malate. L-Malyl-CoA + H2O <=> (S)-Malate + CoA (R10612, EC 3.1.2.30). Catalysed by (3S)-malyl-CoA thioesterase: AKL02_005525.
12. From the product of step 9: Propanoyl-CoA <=> (S)-Methylmalonyl-CoA. ATP + Propanoyl-CoA + HCO3- <=> ADP + Orthophosphate + (S)-Methylmalonyl-CoA (R01859, EC 6.4.1.3). Catalysed by propionyl-CoA carboxylase alpha subunit: AKL02_012760; propionyl-CoA carboxylase beta subunit: AKL02_012785.
13. (S)-Methylmalonyl-CoA <=> (R)-Methylmalonyl-CoA. (R)-Methylmalonyl-CoA <=> (S)-Methylmalonyl-CoA (R02765, EC 5.1.99.1). Catalysed by methylmalonyl-CoA/ethylmalonyl-CoA epimerase: mce.
14. (R)-Methylmalonyl-CoA <=> Succinyl-CoA (R00833, EC 5.4.99.2). Catalysed by methylmalonyl-CoA mutase: scpA (AKL02_012745).

[Catechol meta-cleavage, catechol => acetyl-CoA / 4-methylcatechol => propanoyl-CoA (module M00569, complete in this genome)]
1. Catechol <=> 2-Hydroxymuconate semialdehyde. Catechol + Oxygen <=> 2-Hydroxymuconate semialdehyde (R00816, EC 1.13.11.2). Catalysed by catechol 2,3-dioxygenase: AKL02_011190.
2. 2-Hydroxymuconate semialdehyde <=> 2-Hydroxymuconate. 2-Hydroxymuconate semialdehyde + NAD+ + H2O <=> 2-Hydroxymuconate + NADH + H+ (R02762, EC 1.2.1.85). Catalysed by aminomuconate-semialdehyde/2-hydroxymuconate-6-semialdehyde dehydrogenase: AKL02_008250.
3. 2-Hydroxymuconate <=> gamma-Oxalocrotonate (R03966, EC 5.3.2.6). Catalysed by 4-oxalocrotonate tautomerase: AKL02_008240.
4. gamma-Oxalocrotonate <=> 2-Hydroxy-2,4-pentadienoate. gamma-Oxalocrotonate <=> 2-Hydroxy-2,4-pentadienoate + CO2 (R02602, EC 4.1.1.77). Catalysed by 2-oxo-3-hexenedioate decarboxylase: dmpH (AKL02_008260).
5. 2-Hydroxy-2,4-pentadienoate <=> 4-Hydroxy-2-oxopentanoate. 2-Hydroxy-2,4-pentadienoate + H2O <=> 4-Hydroxy-2-oxopentanoate (R02601, EC 4.2.1.80). Catalysed by 2-oxopent-4-enoate/cis-2-oxohex-4-enoate hydratase: AKL02_008255.
6. 4-Hydroxy-2-oxopentanoate <=> Pyruvate + Acetaldehyde. Acetaldehyde + Pyruvate <=> 4-Hydroxy-2-oxopentanoate (R00750, EC 4.1.3.39). Catalysed by 4-hydroxy-2-oxovalerate/4-hydroxy-2-oxohexanoate aldolase: dmpG (AKL02_008270).
7. Acetaldehyde <=> Acetyl-CoA. Acetaldehyde + CoA + NAD+ <=> Acetyl-CoA + NADH + H+ (R00228, EC 1.2.1.10). Catalysed by acetaldehyde/propanal dehydrogenase: AKL02_008265.
8. New starting compound: 4-Methylcatechol <=> 2-Hydroxy-5-methyl-cis,cis-muconic semialdehyde. 4-Methylcatechol + Oxygen <=> 2-Hydroxy-5-methyl-cis,cis-muconic semialdehyde (R05295, EC 1.13.11.2). Catalysed by catechol 2,3-dioxygenase: AKL02_011190.
9. 2-Hydroxy-5-methyl-cis,cis-muconic semialdehyde <=> 2-Hydroxy-5-methyl-cis,cis-muconate. 2-Hydroxy-5-methyl-cis,cis-muconic semialdehyde + NAD+ + H2O <=> 2-Hydroxy-5-methyl-cis,cis-muconate + NADH + H+ (R05353, EC 1.2.1.85). Catalysed by aminomuconate-semialdehyde/2-hydroxymuconate-6-semialdehyde dehydrogenase: AKL02_008250.
10. 2-Hydroxy-5-methyl-cis,cis-muconate <=> 2-Oxo-5-methyl-cis-muconate (R05389, EC 5.3.2.6). Catalysed by 4-oxalocrotonate tautomerase: AKL02_008240.
11. 2-Oxo-5-methyl-cis-muconate <=> 2-Hydroxy-cis-hex-2,4-dienoate. 2-Oxo-5-methyl-cis-muconate <=> 2-Hydroxy-cis-hex-2,4-dienoate + CO2 (R05374, EC 4.1.1.77). Catalysed by 2-oxo-3-hexenedioate decarboxylase: dmpH.
12. 2-Hydroxy-cis-hex-2,4-dienoate <=> 4-Hydroxy-2-oxohexanoic acid. 2-Hydroxy-cis-hex-2,4-dienoate + H2O <=> 4-Hydroxy-2-oxohexanoic acid (R05864, EC 4.2.1.132). Catalysed by 2-oxopent-4-enoate/cis-2-oxohex-4-enoate hydratase: AKL02_008255.
13. 4-Hydroxy-2-oxohexanoic acid <=> Pyruvate + Propanal. Propanal + Pyruvate <=> 4-Hydroxy-2-oxohexanoic acid (R05298, EC 4.1.3.43). Catalysed by 4-hydroxy-2-oxovalerate/4-hydroxy-2-oxohexanoate aldolase: dmpG.
14. Propanal <=> Propanoyl-CoA. Propanal + NAD+ + CoA <=> Propanoyl-CoA + NADH + H+ (R09097, EC 1.2.1.87). Catalysed by acetaldehyde/propanal dehydrogenase: AKL02_008265.

[Reductive pentose phosphate cycle (Calvin cycle) (module M00165, complete in this genome)]
1. CO2 + D-Ribulose 1,5-bisphosphate <=> 3-Phospho-D-glycerate. D-Ribulose 1,5-bisphosphate + CO2 + H2O <=> 2 3-Phospho-D-glycerate (R00024, EC 4.1.1.39). Catalysed by ribulose-bisphosphate carboxylase large chain: AKL02_010375; ribulose-bisphosphate carboxylase small chain: AKL02_010380.
2. 3-Phospho-D-glycerate <=> 3-Phospho-D-glyceroyl phosphate. ATP + 3-Phospho-D-glycerate <=> ADP + 3-Phospho-D-glyceroyl phosphate (R01512, EC 2.7.2.3). Catalysed by phosphoglycerate kinase: AKL02_011540.
3. 3-Phospho-D-glyceroyl phosphate <=> D-Glyceraldehyde 3-phosphate. D-Glyceraldehyde 3-phosphate + Orthophosphate + NAD+ <=> 3-Phospho-D-glyceroyl phosphate + NADH + H+ (R01061, EC 1.2.1.12). Catalysed by glyceraldehyde 3-phosphate dehydrogenase (phosphorylating): gap (AKL02_007415), gap (AKL02_007425), gap (AKL02_010365), AKL02_014700.
4. D-Glyceraldehyde 3-phosphate <=> Glycerone phosphate (R01015, EC 5.3.1.1). Catalysed by triosephosphate isomerase (TIM): AKL02_007685.
5. D-Glyceraldehyde 3-phosphate + Glycerone phosphate <=> D-Fructose 1,6-bisphosphate. D-Fructose 1,6-bisphosphate <=> Glycerone phosphate + D-Glyceraldehyde 3-phosphate (R01068, EC 4.1.2.13). Catalysed by fructose-bisphosphate aldolase, class I: AKL02_011545; fructose-bisphosphate aldolase, class II: AKL02_010370, AKL02_018090.
6. D-Fructose 1,6-bisphosphate <=> D-Fructose 6-phosphate. D-Fructose 1,6-bisphosphate + H2O <=> D-Fructose 6-phosphate + Orthophosphate (R00762, EC 3.1.3.11). Catalysed by fructose-1,6-bisphosphatase I: AKL02_010350, AKL02_018095; fructose-1,6-bisphosphatase II / sedoheptulose-1,7-bisphosphatase: glpX (AKL02_005845).
7. D-Fructose 6-phosphate + D-Glyceraldehyde 3-phosphate <=> D-Erythrose 4-phosphate + D-Xylulose 5-phosphate (R01067, EC 2.2.1.1). Catalysed by transketolase: tkt (AKL02_006165), tkt (AKL02_010360), AKL02_018010, AKL02_018015, tkt (AKL02_018110).
8. D-Erythrose 4-phosphate + Glycerone phosphate <=> Sedoheptulose 1,7-bisphosphate. Sedoheptulose 1,7-bisphosphate <=> Glycerone phosphate + D-Erythrose 4-phosphate (R01829, EC 4.1.2.13). Catalysed by fructose-bisphosphate aldolase, class I: AKL02_011545; fructose-bisphosphate aldolase, class II: AKL02_010370, AKL02_018090.
9. From the product of step 7: D-Erythrose 4-phosphate + D-Fructose 6-phosphate <=> Sedoheptulose 7-phosphate + D-Glyceraldehyde 3-phosphate. Sedoheptulose 7-phosphate + D-Glyceraldehyde 3-phosphate <=> D-Erythrose 4-phosphate + D-Fructose 6-phosphate (R08575, EC 2.2.1.2). Catalysed by transaldolase: fsa (AKL02_018510).
10. From the product of step 8: Sedoheptulose 1,7-bisphosphate <=> Sedoheptulose 7-phosphate. Sedoheptulose 1,7-bisphosphate + H2O <=> Sedoheptulose 7-phosphate + Orthophosphate (R01845, EC 3.1.3.11, 3.1.3.37). Catalysed by fructose-1,6-bisphosphatase II / sedoheptulose-1,7-bisphosphatase: glpX.
11. Sedoheptulose 7-phosphate + D-Glyceraldehyde 3-phosphate <=> D-Ribose 5-phosphate + D-Xylulose 5-phosphate (R01641, EC 2.2.1.1). Catalysed by transketolase: tkt, AKL02_018010, AKL02_018015.
12. D-Ribose 5-phosphate <=> D-Ribulose 5-phosphate (R01056, EC 5.3.1.6). Catalysed by ribose 5-phosphate isomerase A: rpiA (AKL02_006045).
13. From the product of step 11: D-Xylulose 5-phosphate <=> D-Ribulose 5-phosphate. D-Ribulose 5-phosphate <=> D-Xylulose 5-phosphate (R01529, EC 5.1.3.1). Catalysed by ribulose-phosphate 3-epimerase: AKL02_010395.
14. D-Ribulose 5-phosphate <=> D-Ribulose 1,5-bisphosphate. ATP + D-Ribulose 5-phosphate <=> ADP + D-Ribulose 1,5-bisphosphate (R01523, EC 2.7.1.19). Catalysed by phosphoribulokinase: AKL02_010355.

[Pentose phosphate pathway (Pentose phosphate cycle) (module M00004, complete in this genome)]
1. beta-D-Glucose 6-phosphate <=> D-Glucono-1,5-lactone 6-phosphate. beta-D-Glucose 6-phosphate + NADP+ <=> D-Glucono-1,5-lactone 6-phosphate + NADPH + H+ (R02736, EC 1.1.1.363, 1.1.1.49). Catalysed by glucose-6-phosphate 1-dehydrogenase: zwf (AKL02_013440). Alternatively: beta-D-Glucose 6-phosphate + NAD+ <=> D-Glucono-1,5-lactone 6-phosphate + NADH + H+ (R10907, EC 1.1.1.363). Catalysed by glucose-6-phosphate 1-dehydrogenase: zwf.
2. D-Glucono-1,5-lactone 6-phosphate <=> 6-Phospho-D-gluconate. D-Glucono-1,5-lactone 6-phosphate + H2O <=> 6-Phospho-D-gluconate (R02035, EC 3.1.1.31). Catalysed by 6-phosphogluconolactonase: pgl (AKL02_013435).
3. 6-Phospho-D-gluconate <=> D-Ribulose 5-phosphate. 6-Phospho-D-gluconate + NADP+ <=> D-Ribulose 5-phosphate + CO2 + NADPH + H+ (R01528, EC 1.1.1.44). Catalysed by 6-phosphogluconate dehydrogenase: gndA (AKL02_004735). Alternatively: 6-Phospho-D-gluconate + NAD+ <=> D-Ribulose 5-phosphate + CO2 + NADH + H+ (R10221, EC 1.1.1.343). Catalysed by 6-phosphogluconate dehydrogenase: gndA.
4. D-Ribulose 5-phosphate <=> D-Xylulose 5-phosphate. Reaction R01529 (AKL02_010395), as in step 13 of module M00165.
5. From the product of step 3: D-Ribulose 5-phosphate <=> D-Ribose 5-phosphate. Reaction R01056 (rpiA), as in step 12 of module M00165.
6. D-Ribose 5-phosphate + D-Xylulose 5-phosphate <=> Sedoheptulose 7-phosphate + D-Glyceraldehyde 3-phosphate. Reaction R01641 (tkt, AKL02_018010, AKL02_018015), as in step 11 of module M00165.
7. Sedoheptulose 7-phosphate + D-Glyceraldehyde 3-phosphate <=> D-Erythrose 4-phosphate + D-Fructose 6-phosphate. Reaction R08575 (fsa), as in step 9 of module M00165.
8. D-Erythrose 4-phosphate + D-Xylulose 5-phosphate <=> D-Fructose 6-phosphate + D-Glyceraldehyde 3-phosphate. Reaction R01067 (tkt, AKL02_018010, AKL02_018015), as in step 7 of module M00165.
9. D-Fructose 6-phosphate <=> alpha-D-Glucose 6-phosphate. alpha-D-Glucose 6-phosphate <=> D-Fructose 6-phosphate (R13199, EC 5.3.1.9). Catalysed by glucose-6-phosphate isomerase: pgi (AKL02_013430).
10. alpha-D-Glucose 6-phosphate <=> beta-D-Glucose 6-phosphate (R02739, EC 5.3.1.9). Catalysed by glucose-6-phosphate isomerase: pgi.

[Benzoate degradation, benzoate => catechol / methylbenzoate => methylcatechol (module M00551, complete in this genome)]
1. Benzoate <=> (1R,6S)-1,6-Dihydroxycyclohexa-2,4-diene-1-carboxylate. Benzoate + NADH + H+ + Oxygen <=> (1R,6S)-1,6-Dihydroxycyclohexa-2,4-diene-1-carboxylate + NAD+ (R05621, EC 1.14.12.10). Catalysed by benzoate/toluate 1,2-dioxygenase subunit alpha: AKL02_003780; benzoate/toluate 1,2-dioxygenase subunit beta: benB (AKL02_003785); benzoate/toluate 1,2-dioxygenase reductase component: AKL02_003790.
2. (1R,6S)-1,6-Dihydroxycyclohexa-2,4-diene-1-carboxylate <=> Catechol. (1R,6S)-1,6-Dihydroxycyclohexa-2,4-diene-1-carboxylate + NAD+ <=> Catechol + NADH + CO2 + H+ (R00813, EC 1.3.1.25). Catalysed by dihydroxycyclohexadiene carboxylate dehydrogenase: AKL02_003795.
3. New starting compound: Toluate <=> cis-1,2-Dihydroxy-4-methylcyclohexa-3,5-diene-1-carboxylate. Toluate + Oxygen + NADH + H+ <=> cis-1,2-Dihydroxy-4-methylcyclohexa-3,5-diene-1-carboxylate + NAD+ (R05290, EC 1.14.12.-). Catalysed by benzoate/toluate 1,2-dioxygenase subunit alpha: AKL02_003780; benzoate/toluate 1,2-dioxygenase subunit beta: benB; benzoate/toluate 1,2-dioxygenase reductase component: AKL02_003790.
4. cis-1,2-Dihydroxy-4-methylcyclohexa-3,5-diene-1-carboxylate <=> 4-Methylcatechol. cis-1,2-Dihydroxy-4-methylcyclohexa-3,5-diene-1-carboxylate + NAD+ <=> 4-Methylcatechol + CO2 + NADH + H+ (R05292, EC 1.3.1.67). Catalysed by dihydroxycyclohexadiene carboxylate dehydrogenase: AKL02_003795.
5. New starting compound: o-Toluate <=> 1,2-Dihydroxy-6-methylcyclohexa-3,5-dienecarboxylate. o-Toluate + Oxygen + NADH + H+ <=> 1,2-Dihydroxy-6-methylcyclohexa-3,5-dienecarboxylate + NAD+ (R05428, EC 1.14.12.-). Catalysed by benzoate/toluate 1,2-dioxygenase subunit alpha: AKL02_003780; benzoate/toluate 1,2-dioxygenase subunit beta: benB; benzoate/toluate 1,2-dioxygenase reductase component: AKL02_003790.
6. 1,2-Dihydroxy-6-methylcyclohexa-3,5-dienecarboxylate <=> 2,3-Dihydroxytoluene. 1,2-Dihydroxy-6-methylcyclohexa-3,5-dienecarboxylate + NAD+ <=> 2,3-Dihydroxytoluene + NADH + CO2 + H+ (R05314, EC 1.3.1.68). Catalysed by dihydroxycyclohexadiene carboxylate dehydrogenase: AKL02_003795.
7. New starting compound: m-Methylbenzoate <=> 1,6-Dihydroxy-5-methylcyclohexa-2,4-dienecarboxylate. m-Methylbenzoate + NADH + Oxygen + H+ <=> 1,6-Dihydroxy-5-methylcyclohexa-2,4-dienecarboxylate + NAD+ (R05665, EC 1.14.12.-). Catalysed by benzoate/toluate 1,2-dioxygenase subunit alpha: AKL02_003780; benzoate/toluate 1,2-dioxygenase subunit beta: benB; benzoate/toluate 1,2-dioxygenase reductase component: AKL02_003790.
8. 1,6-Dihydroxy-5-methylcyclohexa-2,4-dienecarboxylate <=> 2,3-Dihydroxytoluene. 1,6-Dihydroxy-5-methylcyclohexa-2,4-dienecarboxylate + NAD+ <=> 2,3-Dihydroxytoluene + CO2 + NADH + H+ (R05309, EC 1.3.1.-). Catalysed by dihydroxycyclohexadiene carboxylate dehydrogenase: AKL02_003795.

[Ectoine biosynthesis, aspartate => ectoine (module M00033, complete in this genome)]
1. L-Aspartate <=> 4-Phospho-L-aspartate. ATP + L-Aspartate <=> ADP + 4-Phospho-L-aspartate (R00480, EC 2.7.2.4). Catalysed by aspartate kinase: AKL02_002655, AKL02_002725.
2. 4-Phospho-L-aspartate <=> L-Aspartate 4-semialdehyde. L-Aspartate 4-semialdehyde + Orthophosphate + NADP+ <=> 4-Phospho-L-aspartate + NADPH + H+ (R02291, EC 1.2.1.11). Catalysed by aspartate-semialdehyde dehydrogenase: AKL02_014030.
3. L-Aspartate 4-semialdehyde <=> L-2,4-Diaminobutanoate. L-Glutamate + L-Aspartate 4-semialdehyde <=> 2-Oxoglutarate + L-2,4-Diaminobutanoate (R06977, EC 2.6.1.76). Catalysed by diaminobutyrate-2-oxoglutarate transaminase: ectB (AKL02_002715); L-2,4-diaminobutyrate transaminase: AKL02_010755.
4. L-2,4-Diaminobutanoate <=> N(gamma)-Acetyldiaminobutyrate. L-2,4-Diaminobutanoate + Acetyl-CoA <=> N(gamma)-Acetyldiaminobutyrate + CoA (R06978, EC 2.3.1.178). Catalysed by L-2,4-diaminobutyric acid acetyltransferase: ectA (AKL02_002710).
5. N(gamma)-Acetyldiaminobutyrate <=> Ectoine. N(gamma)-Acetyldiaminobutyrate <=> H2O + Ectoine (R06979, EC 4.2.1.108). Catalysed by L-ectoine synthase: AKL02_002720.

[Entner-Doudoroff pathway, glucose-6P => glyceraldehyde-3P + pyruvate (module M00008, complete in this genome)]
1. beta-D-Glucose 6-phosphate <=> D-Glucono-1,5-lactone 6-phosphate. Reaction R02736 (zwf), as in step 1 of module M00004.
2. D-Glucono-1,5-lactone 6-phosphate <=> 6-Phospho-D-gluconate. Reaction R02035 (pgl), as in step 2 of module M00004.
3. 6-Phospho-D-gluconate <=> 2-Dehydro-3-deoxy-6-phospho-D-gluconate. 6-Phospho-D-gluconate <=> 2-Dehydro-3-deoxy-6-phospho-D-gluconate + H2O (R02036, EC 4.2.1.12). Catalysed by phosphogluconate dehydratase: AKL02_013460.
4. 2-Dehydro-3-deoxy-6-phospho-D-gluconate <=> D-Glyceraldehyde 3-phosphate + Pyruvate (R05605, EC 4.1.2.14). Catalysed by 2-dehydro-3-deoxyphosphogluconate aldolase / (4S)-4-hydroxy-2-oxoglutarate aldolase: eda (AKL02_013465).

[Assimilatory sulfate reduction, sulfate => H2S (module M00176, complete in this genome)]
1. Sulfate <=> Adenylyl sulfate. ATP + Sulfate <=> Diphosphate + Adenylyl sulfate (R00529, EC 2.7.7.4). Catalysed by bifunctional enzyme CysN/CysC: cysN (AKL02_015685); sulfate adenylyltransferase subunit 2: cysD (AKL02_015680).
2. Adenylyl sulfate <=> 3'-Phosphoadenylyl sulfate. ATP + Adenylyl sulfate <=> ADP + 3'-Phosphoadenylyl sulfate (R00509, EC 2.7.1.25). Catalysed by bifunctional enzyme CysN/CysC: cysN.
3. 3'-Phosphoadenylyl sulfate <=> Sulfite. Thioredoxin + 3'-Phosphoadenylyl sulfate <=> Thioredoxin disulfide + Sulfite + Adenosine 3',5'-bisphosphate (R02021, EC 1.8.4.8). Catalysed by phosphoadenosine phosphosulfate reductase: AKL02_007800.
4. Sulfite <=> Hydrogen sulfide. Hydrogen sulfide + 3 NADP+ + 3 H2O <=> Sulfite + 3 NADPH + 3 H+ (R00858, EC 1.8.1.2). Catalysed by sulfite reductase (NADPH) flavoprotein alpha-component: AKL02_004185; sulfite reductase (NADPH) hemoprotein beta-component: AKL02_007805.

[CAM (Crassulacean acid metabolism), light (module M00169, complete in this genome)]
1. (S)-Malate <=> Pyruvate + CO2. (S)-Malate + NADP+ <=> Pyruvate + CO2 + NADPH + H+ (R00216, EC 1.1.1.40). Catalysed by malate dehydrogenase (oxaloacetate-decarboxylating)(NADP+): AKL02_017130, AKL02_020200.
2. Pyruvate <=> Phosphoenolpyruvate. ATP + Pyruvate + Orthophosphate <=> AMP + Phosphoenolpyruvate + Diphosphate (R00206, EC 2.7.9.1). Catalysed by pyruvate, orthophosphate dikinase: AKL02_014575.

[3-Hydroxypropionate bi-cycle (module M00376, partly present)]
1. Acetyl-CoA <=> Malonyl-CoA. ATP + Acetyl-CoA + HCO3- <=> ADP + Orthophosphate + Malonyl-CoA (R00742, EC 6.4.1.2). Catalysed by acetyl-CoA carboxylase, biotin carboxylase subunit: AKL02_003995, accC (AKL02_006545); acetyl-CoA carboxylase carboxyl transferase subunit alpha: AKL02_016925; acetyl-CoA carboxylase carboxyl transferase subunit beta: AKL02_000640; acetyl-CoA carboxylase biotin carboxyl carrier protein: AKL02_004000, accB (AKL02_006550).
2. Malonyl-CoA <=> 3-Oxopropanoate. Reaction R00740. No gene is listed for this step.
3. 3-Oxopropanoate <=> 3-Hydroxypropanoate. Reaction R09289. No gene is listed for this step.
4. 3-Hydroxypropanoate <=> 3-Hydroxypropionyl-CoA. Reaction R09286. No gene is listed for this step.
5. 3-Hydroxypropionyl-CoA <=> Propenoyl-CoA. 3-Hydroxypropionyl-CoA <=> Propenoyl-CoA + H2O (R03045, EC 4.2.1.17). Catalysed by 3-hydroxyacyl-CoA dehydrogenase / enoyl-CoA hydratase / 3-hydroxybutyryl-CoA epimerase: AKL02_001010.
6. Propenoyl-CoA <=> Propanoyl-CoA. Propanoyl-CoA + NADP+ <=> Propenoyl-CoA + NADPH + H+ (R00919, EC 1.3.1.-). Catalysed by acrylyl-CoA reductase (NADPH): AKL02_015665.
7. Propanoyl-CoA <=> (S)-Methylmalonyl-CoA. Reaction R01859 (AKL02_012760, AKL02_012785), as in step 12 of module M00373.
8. (S)-Methylmalonyl-CoA <=> (R)-Methylmalonyl-CoA. Reaction R02765 (mce), as in step 13 of module M00373.
9. (R)-Methylmalonyl-CoA <=> Succinyl-CoA. Reaction R00833 (scpA), as in step 14 of module M00373.
10. Succinyl-CoA <=> Succinate. Reaction R00406. No gene is listed for this step.
11. Succinate <=> Fumarate. Quinone + Succinate <=> Hydroquinone + Fumarate (R02164, EC 1.3.5.1). Catalysed by succinate dehydrogenase flavoprotein subunit: AKL02_005555; succinate dehydrogenase iron-sulfur subunit: AKL02_005565; succinate dehydrogenase cytochrome b subunit: sdhC (AKL02_005545); succinate dehydrogenase membrane anchor subunit: AKL02_005550.
12. Fumarate <=> (S)-Malate. (S)-Malate <=> Fumarate + H2O (R01082, EC 4.2.1.2). Catalysed by fumarate hydratase, class II: fumC (AKL02_009675).
13. (S)-Malate <=> L-Malyl-CoA. Reaction R00406. No gene is listed for this step.
14. L-Malyl-CoA <=> Acetyl-CoA + Glyoxylate. Reaction R00473 (AKL02_016915), as in step 10 of module M00373.
15. From the product of step 6: Propanoyl-CoA <=> L-erythro-3-Methylmalyl-CoA. Reaction R00934 (AKL02_016915), as in step 9 of module M00373.
16. L-erythro-3-Methylmalyl-CoA <=> 2-Methylfumaryl-CoA. Reaction R05076 (AKL02_005540), as in step 8 of module M00373.
17. 2-Methylfumaryl-CoA <=> 3-Methylfumaryl-CoA. Reaction R09283. No gene is listed for this step.
18. 3-Methylfumaryl-CoA <=> (3S)-Citramalyl-CoA. Reaction R09282. No gene is listed for this step.
19. (3S)-Citramalyl-CoA <=> Acetyl-CoA + Pyruvate (R00237, EC 4.1.3.25). Catalysed by malyl-CoA/(S)-citramalyl-CoA lyase: AKL02_016915.

[Reductive citrate cycle (Arnon-Buchanan cycle) (module M00173, partly present)]
1. Acetyl-CoA <=> Pyruvate. Reaction R01196 or R10866. No gene is listed for this step.
2. Pyruvate <=> Phosphoenolpyruvate. ATP + Pyruvate + H2O <=> AMP + Phosphoenolpyruvate + Orthophosphate (R00199, EC 2.7.9.2). Catalysed by pyruvate, water dikinase: ppsA (AKL02_008655). Alternatively: Reaction R00206 (AKL02_014575), as in step 2 of module M00169.
3. Phosphoenolpyruvate <=> Oxaloacetate. Reaction R00345. No gene is listed for this step.
  Alternative to steps 2-3: Pyruvate <=> Oxaloacetate. ATP + Pyruvate + HCO3- <=> ADP + Orthophosphate + Oxaloacetate (R00344, EC 6.4.1.1). Catalysed by pyruvate carboxylase: AKL02_014605.
4. Oxaloacetate <=> (S)-Malate. (S)-Malate + NAD+ <=> Oxaloacetate + NADH + H+ (R00342, EC 1.1.1.37). Catalysed by malate dehydrogenase: AKL02_002845, mdh (AKL02_005510).
5. (S)-Malate <=> Fumarate. Reaction R01082 (fumC), as in step 12 of module M00376.
6. Fumarate <=> Succinate. Reaction R02164 (AKL02_005555, AKL02_005565, sdhC, AKL02_005550), as in step 11 of module M00376.
7. Succinate <=> Succinyl-CoA. ATP + Succinate + CoA <=> ADP + Orthophosphate + Succinyl-CoA (R00405, EC 6.2.1.5). Catalysed by succinyl-CoA synthetase alpha subunit: sucD (AKL02_005490); succinyl-CoA synthetase beta subunit: sucC (AKL02_005495).
8. Succinyl-CoA <=> 2-Oxoglutarate. Reaction R01197. No gene is listed for this step.
9. 2-Oxoglutarate <=> Isocitrate. Isocitrate + NADP+ <=> 2-Oxoglutarate + CO2 + NADPH + H+ (R00267, EC 1.1.1.42). Catalysed by isocitrate dehydrogenase: AKL02_010620, AKL02_010625.
10. Isocitrate <=> cis-Aconitate. Isocitrate <=> cis-Aconitate + H2O (R01900, EC 4.2.1.3). Catalysed by aconitate hydratase: acnA (AKL02_011830).
11. cis-Aconitate <=> Citrate. Citrate <=> cis-Aconitate + H2O (R01325, EC 4.2.1.3). Catalysed by aconitate hydratase: acnA.
12. Citrate <=> (3S)-Citryl-CoA. Reaction R01322. No gene is listed for this step.
13. (3S)-Citryl-CoA <=> Oxaloacetate + Acetyl-CoA. Reaction R00354. No gene is listed for this step.

[Formaldehyde assimilation, serine pathway (module M00346, partly present)]
1. Glycine <=> L-Serine. 5,10-Methylenetetrahydrofolate + Glycine + H2O <=> Tetrahydrofolate + L-Serine (R00945, EC 2.1.2.1). Catalysed by glycine hydroxymethyltransferase: AKL02_017155.
2. L-Serine <=> Hydroxypyruvate. L-Serine + Glyoxylate <=> Hydroxypyruvate + Glycine (R00588, EC 2.6.1.45). Catalysed by alanine-glyoxylate transaminase / serine-glyoxylate transaminase / serine-pyruvate transaminase: AKL02_015700, AKL02_017520.
3. Hydroxypyruvate <=> D-Glycerate. D-Glycerate + NAD+ <=> Hydroxypyruvate + NADH + H+ (R01388, EC 1.1.1.26, 1.1.1.81). Catalysed by glyoxylate reductase: AKL02_016100; glyoxylate/hydroxypyruvate reductase: AKL02_015385.
4. D-Glycerate <=> 2-Phospho-D-glycerate. D-Glycerate + ATP <=> 2-Phospho-D-glycerate + ADP (R08572, EC 2.7.1.165). Catalysed by glycerate 2-kinase: AKL02_013795.
5. 2-Phospho-D-glycerate <=> Phosphoenolpyruvate. 2-Phospho-D-glycerate <=> Phosphoenolpyruvate + H2O (R00658, EC 4.2.1.11). Catalysed by enolase 1/2/3: eno (AKL02_009300).
6. Phosphoenolpyruvate <=> Oxaloacetate. Reaction R00345. No gene is listed for this step.
7. Oxaloacetate <=> (S)-Malate. Reaction R00342 (AKL02_002845, mdh), as in step 4 of module M00173.
8. (S)-Malate <=> L-Malyl-CoA. Reaction R01256. No gene is listed for this step.
9. L-Malyl-CoA <=> Glyoxylate. Reaction R00473 (AKL02_016915), as in step 10 of module M00373.
10. Glyoxylate <=> Glycine. Reaction R00588 (AKL02_015700, AKL02_017520), as in step 2 of module M00346.

[Denitrification, nitrate => nitrogen (module M00529, partly present)]
1. Nitrate <=> Nitrite. Nitrite + Acceptor + H2O <=> Nitrate + Reduced acceptor (R00798, EC 1.7.99.-). Catalysed by nitrate reductase / nitrite oxidoreductase, alpha subunit: AKL02_017615; nitrate reductase / nitrite oxidoreductase, beta subunit: narH (AKL02_017610); nitrate reductase gamma subunit: narI (AKL02_017600).
2. Nitrite <=> Nitric oxide. Nitric oxide + H2O + Ferricytochrome c <=> Nitrite + Ferrocytochrome c + H+ (R00783, EC 1.7.2.1). Catalysed by nitrite reductase (NO-forming): nirK (AKL02_019310). Alternatively: Nitric oxide + H2O + Oxidized azurin <=> Nitrite + Reduced azurin + H+ (R00785, EC 1.7.2.1). Catalysed by nitrite reductase (NO-forming): nirK.
3. Nitric oxide <=> Nitrous oxide. 2 Nitric oxide + 2 Ferrocytochrome c + 2 H+ <=> Nitrous oxide + 2 Ferricytochrome c + H2O (R00294, EC 1.7.2.5). Catalysed by nitric oxide reductase subunit C: AKL02_019330; nitric oxide reductase subunit B: AKL02_019335.
4. Nitrous oxide <=> Nitrogen. Reaction R02804. No gene is listed for this step.

[Catechol ortho-cleavage, catechol => 3-oxoadipate (module M00568, partly present)]
1. Catechol <=> cis,cis-Muconate. Catechol + Oxygen <=> cis,cis-Muconate (R00817, EC 1.13.11.1). Catalysed by catechol 1,2-dioxygenase: AKL02_008295.
2. cis,cis-Muconate <=> (S)-5-Oxo-2,5-dihydrofuran-2-acetate (R06989, EC 5.5.1.1). Catalysed by muconate cycloisomerase: AKL02_008290.
